TBepi3256 (celawson87/reverseEcology): Transport
Organism: an organism or community that the file does not name
39 reactions and 49 genes.
The model file names no subsystems; reactions are grouped by the subsystem or pathway that their identifiers have in BiGG, VMH, KEGG or MetaCyc, so a group may be only a fragment of its pathway.

reaction | equation | compartment | EC | gene rule | PMID
rxn05536_c: Dipeptide transport via ABC system (met-ala) | H2O [cytosol] + ATP [cytosol] + met-L-ala-L [extracellular] => ADP [cytosol] + Phosphate [cytosol] + H+ [cytosol] + met-L-ala-L [cytosol] | several | 3.A.1.5.- | (TBepi3256_CDS_1636 or TBepi3256_CDS_609) or TBepi3256_CDS_580 | -
rxn05168_c: L-Valine-ABC transport | H2O [cytosol] + ATP [cytosol] + L-Valine [extracellular] => ADP [cytosol] + Phosphate [cytosol] + H+ [cytosol] + L-Valine [cytosol] | several | 3.6.3.22 | (TBepi3256_CDS_23 or TBepi3256_CDS_1249 or TBepi3256_CDS_83) or TBepi3256_CDS_21 or (TBepi3256_CDS_22 or TBepi3256_CDS_1248) | -
rxn05544_c: Dipeptide transport via ABC system (ala-leu) | H2O [cytosol] + ATP [cytosol] + Ala-Leu [extracellular] => ADP [cytosol] + Phosphate [cytosol] + H+ [cytosol] + Ala-Leu [cytosol] | several | 3.6.3.23, 3.A.1.5.- | (TBepi3256_CDS_1636 or TBepi3256_CDS_609) or TBepi3256_CDS_580 | -
rxn12848_c: Gly-Cys ABC transporters | H2O [cytosol] + ATP [cytosol] + Gly-Cys [extracellular] => ADP [cytosol] + Phosphate [cytosol] + H+ [cytosol] + Gly-Cys [cytosol] | several | 3.A.1.5.- | (TBepi3256_CDS_1636 or TBepi3256_CDS_609) or TBepi3256_CDS_580 | -
rxn10125_c: NAD(P) transhydrogenase | NADH [cytosol] + NADP [cytosol] + 2 H+ [extracellular] <=> NAD [cytosol] + NADPH [cytosol] + 2 H+ [cytosol] | several | 1.6.1.1 | TBepi3256_CDS_472 and (TBepi3256_CDS_473 or TBepi3256_CDS_474) | -
rxn05145_c: Orthophosphate-ABC transport | H2O [cytosol] + ATP [cytosol] + Phosphate [extracellular] <=> ADP [cytosol] + 2 Phosphate [cytosol] + H+ [cytosol] | several | 3.6.3.27, 3.A.1.7.-, 7.3.2.1 | TBepi3256_CDS_1589 and TBepi3256_CDS_1587 and TBepi3256_CDS_1588 and unknown gene | -
rxn10806_c: cytochrome oxidase bd (menaquinol-8: 2 protons) | 0.5 O2 [cytosol] + 2 H+ [cytosol] + Menaquinol 8 [cytosol] => H2O [cytosol] + 2 H+ [extracellular] + Menaquinone 8 [cytosol] | several | - | TBepi3256_CDS_1484 or TBepi3256_CDS_1485 or TBepi3256_CDS_180 or TBepi3256_CDS_179 | -
rxn12851_c: Gly-Try ABC transporters | H2O [cytosol] + ATP [cytosol] + Gly-Tyr [extracellular] => ADP [cytosol] + Phosphate [cytosol] + H+ [cytosol] + Gly-Tyr [cytosol] | several | 3.A.1.5.- | (TBepi3256_CDS_1636 or TBepi3256_CDS_609) or TBepi3256_CDS_580 | -
rxn10122_c: NADH dehydrogenase (ubiquinone-8 & 3.5 protons) | NADH [cytosol] + 4.5 H+ [cytosol] + Ubiquinone-8 [cytosol] <=> NAD [cytosol] + 3.5 H+ [extracellular] + Ubiquinol-8 [cytosol] | several | 1.6.5.3 | TBepi3256_CDS_412 and TBepi3256_CDS_413 and TBepi3256_CDS_411 and TBepi3256_CDS_868 and TBepi3256_CDS_406 and TBepi3256_CDS_409 and TBepi3256_CDS_403 and TBepi3256_CDS_410 and TBepi3256_CDS_414 and TBepi3256_CDS_407 and TBepi3256_CDS_408 and TBepi3256_CDS_404 and TBepi3256_CDS_402 and TBepi3256_CDS_405 | -
rxn05596_c: potassium transport out via proton antiport | H+ [extracellular] + K+ [cytosol] <=> H+ [cytosol] + K+ [extracellular] | several | 2.A.37.-.- | TBepi3256_CDS_833 | -
rxn05539_c: Dipeptide transport via ABC system (cgly) | H2O [cytosol] + ATP [cytosol] + Cys-Gly [extracellular] => ADP [cytosol] + Phosphate [cytosol] + H+ [cytosol] + Cys-Gly [cytosol] | several | 3.6.3.23, 3.A.1.5.- | (TBepi3256_CDS_1636 or TBepi3256_CDS_609) or TBepi3256_CDS_580 | -
rxn05541_c: Dipeptide transport via ABC system (ala-glu) | H2O [cytosol] + ATP [cytosol] + ala-L-glu-L [extracellular] => ADP [cytosol] + Phosphate [cytosol] + H+ [cytosol] + ala-L-glu-L [cytosol] | several | 3.A.1.5.- | (TBepi3256_CDS_1636 or TBepi3256_CDS_609) or TBepi3256_CDS_580 | -
rxn05537_c: Dipeptide transport via ABC system (gly-asp) | H2O [cytosol] + ATP [cytosol] + gly-asp-L [extracellular] => ADP [cytosol] + Phosphate [cytosol] + H+ [cytosol] + gly-asp-L [cytosol] | several | 3.6.3.23 | (TBepi3256_CDS_1636 or TBepi3256_CDS_609) or TBepi3256_CDS_580 | -
rxn10113_c: cytochrome oxidase bo3 (ubiquinol-8: 2.5 protons) | 0.5 O2 [cytosol] + 2.5 H+ [cytosol] + Ubiquinol-8 [cytosol] => H2O [cytosol] + 2.5 H+ [extracellular] + Ubiquinone-8 [cytosol] | several | - | unknown genes and TBepi3256_CDS_179 and TBepi3256_CDS_180 and unknown gene) or (TBepi3256_CDS_1484 and TBepi3256_CDS_1485) | -
rxn10043_c: cytochrome-c oxidase (H+/e- = 2) | 0.5 O2 [cytosol] + 6 H+ [cytosol] + 2 Cytochrome c2+ [cytosol] <=> H2O [cytosol] + 4 H+ [extracellular] + 2 Cytochrome c3+ [cytosol] | several | 1.9.3.1 | unknown gene and TBepi3256_CDS_177 and TBepi3256_CDS_184 and TBepi3256_CDS_185 | -
rxn05543_c: Dipeptide transport via ABC system (ala-his) | H2O [cytosol] + ATP [cytosol] + Ala-His [extracellular] => ADP [cytosol] + Phosphate [cytosol] + H+ [cytosol] + Ala-His [cytosol] | several | 3.6.3.23, 3.A.1.5.- | (TBepi3256_CDS_1636 or TBepi3256_CDS_609) or TBepi3256_CDS_580 | -
rxn12849_c: Gly-Leu ABC transporters | H2O [cytosol] + ATP [cytosol] + Gly-Leu [extracellular] => ADP [cytosol] + Phosphate [cytosol] + H+ [cytosol] + Gly-Leu [cytosol] | several | 3.A.1.5.- | (TBepi3256_CDS_1636 or TBepi3256_CDS_609) or TBepi3256_CDS_580 | -
rxn05533_c: Dipeptide transport via ABC system (ala-asp) | H2O [cytosol] + ATP [cytosol] + ala-L-asp-L [extracellular] => ADP [cytosol] + Phosphate [cytosol] + H+ [cytosol] + ala-L-asp-L [cytosol] | several | 3.6.3.23, 3.A.1.5.- | (TBepi3256_CDS_1636 or TBepi3256_CDS_609) or TBepi3256_CDS_580 | -
rxn05312_c: PIt6 | Phosphate [cytosol] + H+ [cytosol] => Phosphate [extracellular] + H+ [extracellular] | several | 2.A.20.-.- | TBepi3256_CDS_111 | -
rxn05540_c: Dipeptide transport via ABC system (ala-gln) | H2O [cytosol] + ATP [cytosol] + Ala-Gln [extracellular] => ADP [cytosol] + Phosphate [cytosol] + H+ [cytosol] + Ala-Gln [cytosol] | several | 3.6.3.23, 3.A.1.5.- | (TBepi3256_CDS_1636 or TBepi3256_CDS_609) or TBepi3256_CDS_580 | -
rxn05179_c: L-Isoleucine-ABC transport | H2O [cytosol] + ATP [cytosol] + L-Isoleucine [extracellular] => ADP [cytosol] + Phosphate [cytosol] + H+ [cytosol] + L-Isoleucine [cytosol] | several | 3.6.3.22 | (TBepi3256_CDS_23 or TBepi3256_CDS_1249 or TBepi3256_CDS_83) or (TBepi3256_CDS_22 or TBepi3256_CDS_1248) or TBepi3256_CDS_21 | -
rxn05466_c: Ammonia transport via diffusion | NH3 [extracellular] <=> NH3 [cytosol] | several | - | TBepi3256_CDS_1771 or TBepi3256_CDS_932 | -
rxn05161_c: L-Leucine-ABC transport | H2O [cytosol] + ATP [cytosol] + L-Leucine [extracellular] => ADP [cytosol] + Phosphate [cytosol] + H+ [cytosol] + L-Leucine [cytosol] | several | 3.6.3.22 | (TBepi3256_CDS_23 or TBepi3256_CDS_1249 or TBepi3256_CDS_83) or (TBepi3256_CDS_22 or TBepi3256_CDS_1248) or TBepi3256_CDS_21 | -
rxn05534_c: Dipeptide transport via ABC system (gly-glu) | H2O [cytosol] + ATP [cytosol] + gly-glu-L [extracellular] => ADP [cytosol] + Phosphate [cytosol] + H+ [cytosol] + gly-glu-L [cytosol] | several | - | (TBepi3256_CDS_1636 or TBepi3256_CDS_609) or TBepi3256_CDS_580 | -
rxn05618_c: manganese transport in via proton symport | Mn2+ [extracellular] + H+ [extracellular] => Mn2+ [cytosol] + H+ [cytosol] | several | 2.A.55.-.- | TBepi3256_CDS_1006 | -
rxn05150_c: Zinc-ABC transport | H2O [cytosol] + ATP [cytosol] + Zn2+ [extracellular] => ADP [cytosol] + Phosphate [cytosol] + Zn2+ [cytosol] + H+ [cytosol] | several | 3.A.1.15.-, 7.2.2.s | TBepi3256_CDS_1348 and TBepi3256_CDS_1349 and (TBepi3256_CDS_1346 or TBepi3256_CDS_1347) | -
rxn11268_c: phosphate ABC transporter permease protein | PPi [cytosol] + H+ [cytosol] => PPi [extracellular] + H+ [extracellular] | several | - | TBepi3256_CDS_111 | -
rxn05547_c: Dipeptide transport via ABC system (gly-gln) | H2O [cytosol] + ATP [cytosol] + Gly-Gln [extracellular] => ADP [cytosol] + Phosphate [cytosol] + H+ [cytosol] + Gly-Gln [cytosol] | several | 3.6.3.23, 3.A.1.5.- | (TBepi3256_CDS_1636 or TBepi3256_CDS_609) or TBepi3256_CDS_580 | -
rxn05546_c: Dipeptide transport via ABC system (gly-asn) | H2O [cytosol] + ATP [cytosol] + gly-asn-L [extracellular] => ADP [cytosol] + Phosphate [cytosol] + H+ [cytosol] + gly-asn-L [cytosol] | several | 3.A.1.5.- | (TBepi3256_CDS_1636 or TBepi3256_CDS_609) or TBepi3256_CDS_580 | -
rxn05292_c: FE3t4 | fe3 [extracellular] => fe3 [cytosol] | several | - | unknown gene and TBepi3256_CDS_658 | -
rxn05174_c: Nickel-ABC transport | H2O [cytosol] + ATP [cytosol] + Ni2+ [extracellular] => ADP [cytosol] + Phosphate [cytosol] + H+ [cytosol] + Ni2+ [cytosol] | several | 3.6.3.24, 7.2.2.i | TBepi3256_CDS_1433 | -
rxn05651_c: sulfate transport in via proton symport | Sulfate [extracellular] + H+ [extracellular] <=> Sulfate [cytosol] + H+ [cytosol] | several | 2.A.53.-.- | TBepi3256_CDS_1735 | -
rxn05542_c: Dipeptide transport via ABC system (ala-gly) | H2O [cytosol] + ATP [cytosol] + L-alanylglycine [extracellular] => ADP [cytosol] + Phosphate [cytosol] + H+ [cytosol] + L-alanylglycine [cytosol] | several | 3.6.3.23, 3.A.1.5.- | (TBepi3256_CDS_1636 or TBepi3256_CDS_609) or TBepi3256_CDS_580 | -
rxn05209_c: Proton sodium antiport | H+ [cytosol] + Na+ [extracellular] <=> H+ [extracellular] + Na+ [cytosol] | several | - | TBepi3256_CDS_1103 | -
rxn05535_c: Dipeptide transport via ABC system (gly-met) | H2O [cytosol] + ATP [cytosol] + Gly-Met [extracellular] => ADP [cytosol] + Phosphate [cytosol] + H+ [cytosol] + Gly-Met [cytosol] | several | 3.6.3.23, 3.A.1.5.- | (TBepi3256_CDS_1636 or TBepi3256_CDS_609) or TBepi3256_CDS_580 | -
rxn12850_c: Gly-Phe ABC transporters | H2O [cytosol] + ATP [cytosol] + Gly-Phe [extracellular] => ADP [cytosol] + Phosphate [cytosol] + H+ [cytosol] + Gly-Phe [cytosol] | several | 3.A.1.5.- | (TBepi3256_CDS_1636 or TBepi3256_CDS_609) or TBepi3256_CDS_580 | -
rxn05545_c: Dipeptide transport via ABC system (ala-thr) | H2O [cytosol] + ATP [cytosol] + ala-L-Thr-L [extracellular] => ADP [cytosol] + Phosphate [cytosol] + H+ [cytosol] + ala-L-Thr-L [cytosol] | several | 3.A.1.5.- | (TBepi3256_CDS_1636 or TBepi3256_CDS_609) or TBepi3256_CDS_580 | -
rxn05538_c: Dipeptide transport via ABC system (gly-pro-L) | H2O [cytosol] + ATP [cytosol] + gly-pro-L [extracellular] => ADP [cytosol] + Phosphate [cytosol] + H+ [cytosol] + gly-pro-L [cytosol] | several | 3.A.1.5.- | (TBepi3256_CDS_1636 or TBepi3256_CDS_609) or TBepi3256_CDS_580 | -
rxn10118_c: hydrogenase (ubiquinone-8: 2 protons) | 2 H+ [cytosol] + H2 [cytosol] + Ubiquinone-8 [cytosol] => 2 H+ [extracellular] + Ubiquinol-8 [cytosol] | several | 1.18.99.1 | TBepi3256_CDS_1484 and unknown genes | -

Genes: TBepi3256_CDS_1636, TBepi3256_CDS_609, TBepi3256_CDS_580, TBepi3256_CDS_23, TBepi3256_CDS_1249, TBepi3256_CDS_83, TBepi3256_CDS_21, TBepi3256_CDS_22, TBepi3256_CDS_1248, TBepi3256_CDS_472, TBepi3256_CDS_473, TBepi3256_CDS_474, TBepi3256_CDS_1589, TBepi3256_CDS_1587, TBepi3256_CDS_1588, TBepi3256_CDS_1484, TBepi3256_CDS_1485, TBepi3256_CDS_180, TBepi3256_CDS_179, TBepi3256_CDS_412, TBepi3256_CDS_413, TBepi3256_CDS_411, TBepi3256_CDS_868, TBepi3256_CDS_406, TBepi3256_CDS_409, TBepi3256_CDS_403, TBepi3256_CDS_410, TBepi3256_CDS_414, TBepi3256_CDS_407, TBepi3256_CDS_408, TBepi3256_CDS_404, TBepi3256_CDS_402, TBepi3256_CDS_405, TBepi3256_CDS_833, TBepi3256_CDS_177, TBepi3256_CDS_184, TBepi3256_CDS_185, TBepi3256_CDS_111, TBepi3256_CDS_1771, TBepi3256_CDS_932, TBepi3256_CDS_1006, TBepi3256_CDS_1348, TBepi3256_CDS_1349, TBepi3256_CDS_1346, TBepi3256_CDS_1347, TBepi3256_CDS_658, TBepi3256_CDS_1433, TBepi3256_CDS_1735, TBepi3256_CDS_1103